One subsystem of 525368.3 (emmamglass/ProbioticsAndWomensHealth), a genome-scale metabolic model of Mycobacterium parascrofulaceum ATCC BAA-614: 16 reactions and 60 genes.
The model file names no subsystems; reactions are grouped by the subsystem or pathway that their identifiers have in BiGG, VMH, KEGG or MetaCyc, so a group may be only a fragment of its pathway.
The model names genes by KEGG entries, such as mmal:CKJ54_15355. These are probably homologs, not this organism's own genes.

- (R)-S-Lactoylglutathione + H2O ⇌ GSH + D-Lactate + H+ in the cytosol. Glyoxalase Ii (EC 3.1.2.6), encoded by mmal:CKJ54_15355 or hde:HDEF_2129 or jpo:G7058_07640 or abai:IMCC26256_1128 or rhq:IM25_10235 or nno:NONO_c22870 or dfo:Dform_00991 or capr:EQM14_09580 or dew:DGWBC_1076.
- (R)-S-Lactoylglutathione ⇌ 2-Oxopropanal + GSH in the cytosol. (R)-S-Lactoylglutathione methylglyoxal-lyase (isomerizing) (EC 4.4.1.5), encoded by mfj:MFLOJ_58770 or btk:BT9727_2965 or scu:SCE1572_01350 or ssyi:EKG83_32570 or aad:TC41_1367 or nph:NP_3948A or hmar:HVMH_1685 or mrh:MycrhN_2011 or atw:C0099_04465 or mva:Mvan_5896 or pbv:AR543_15835 or acac:EYQ97_12865 or asf:SFBM_0457 or myo:OEM_00850 or amij:EQM06_11075.
- 2 Cytochrome c3+ + D-Lactate ⇌ Pyruvate + 2 H+ + 2 Cytochrome c2+ in the cytosol. (R)-Lactate:ferricytochrome-c 2-oxidoreductase (EC 1.1.2.4), encoded by rru:Rru_A0442.
- NAD + L-Malate ⇌ NADH + CO2 + Pyruvate in the cytosol. 'malic' enzyme (EC 1.1.1.38, 1.1.1.39), encoded by mmal:CKJ54_06280 or saca:FFV09_15280 or cyi:CBM981_0512 or mfj:MFLOJ_54020.
- H2O + ATP + Pyruvate → Phosphate + AMP + Phosphoenolpyruvate + 3 H+ in the cytosol. ATP:pyruvate, water phosphotransferase (EC 2.7.9.2), encoded by mjl:Mjls_4026 or mmm:W7S_08650 or mmi:MMAR_3410 or mav:MAV_5056 or mcht:MCHIJ_49180 or mmm:W7S_08620.
- H2O + CO2 + Phosphoenolpyruvate ⇌ Phosphate + Oxaloacetate + H+ in the cytosol. Phosphoenolpyruvate Carboxylase (EC 4.1.1.31), encoded by mmal:CKJ54_14840.
- FAD + L-Malate ⇌ Oxaloacetate + FADH2 in the cytosol. (S)-Malate:(acceptor) oxidoreductase (EC 1.1.5.4), encoded by mpa:MAP_2921c.
- NTP + Pyruvate ⇌ NDP + Phosphoenolpyruvate + H+ in the cytosol. NTP:pyruvate O2-phosphotransferase (EC 2.7.1.40), encoded by mit:OCO_30120 or mlp:MLM_2537.
- ATP + Phosphate + Pyruvate → PPi + AMP + Phosphoenolpyruvate + 2 H+ in the cytosol. Ppdk (EC 2.7.9.1), encoded by mchi:AN480_06885 or nno:NONO_c58960 or nsr:NS506_06829 or mmm:W7S_08600.
- Ferricytochrome b1 + H2O + Pyruvate ⇌ Ferrocytochrome b1 + CO2 + Acetate + 2 H+ in the cytosol. Pyruvate:Ubiquinone Oxidoreductase (EC 1.2.5.1), encoded by myo:OEM_39870 or nah:F5544_32900.
- ATP + Acetate → Acetyl adenylate + PPi in the cytosol. ATP:acetate adenylyltransferase (EC 6.2.1.1), encoded by mav:MAV_0462 or tcb:TCARB_0218 or rch:RUM_09930 or mrb:Mrub_1301 or lok:Loa_02491 or abf:AMK58_23185 or mkn:MKAN_04185 or mgi:Mflv_4983.
- CoA + Acetyl adenylate ⇌ AMP + Acetyl-CoA + H+ in the cytosol. Acetyl Adenylate:Coa Acetyltransferase (EC 6.2.1.1), encoded by mav:MAV_0462 or tcb:TCARB_0218 or rch:RUM_09930 or mrb:Mrub_1301 or lok:Loa_02491 or abf:AMK58_23185 or mkn:MKAN_04185 or mgi:Mflv_4983.
- H2O + Acetyl-CoA + Glyoxalate → CoA + H+ + L-Malate in the cytosol. Malate Synthase (EC 2.3.3.9, 4.1.3.2), encoded by mmm:W7S_13155.
- 2 Cytochrome c3+ + L-Lactate ⇌ Pyruvate + 2 H+ + 2 Cytochrome c2+ in the cytosol. L-Lactate Dehydrogenase (Ferricytochrome) (EC 1.1.2.3), encoded by mmal:CKJ54_12090 or mit:OCO_43680.
- L-Lactate + O2 → H2O + CO2 + Acetate in the cytosol. (S)-Lactate:oxygen 2-oxidoreductase(decarboxylating) (EC 1.13.12.4), encoded by myo:OEM_42450 or mshg:MSG_01679.
- H2O + Acetylphosphate → Phosphate + Acetate + H+ in the cytosol. Acylphosphatase (EC 3.6.1.7), encoded by pecq:AD017_30410 or mit:OCO_36180.

Genes: mmal:CKJ54_15355, hde:HDEF_2129, jpo:G7058_07640, abai:IMCC26256_1128, rhq:IM25_10235, nno:NONO_c22870, dfo:Dform_00991, capr:EQM14_09580, dew:DGWBC_1076, mpa:MAP_2921c, mav:MAV_0462, tcb:TCARB_0218, rch:RUM_09930, mrb:Mrub_1301, lok:Loa_02491, abf:AMK58_23185, mkn:MKAN_04185, mgi:Mflv_4983, mmal:CKJ54_06280, saca:FFV09_15280, cyi:CBM981_0512, mfj:MFLOJ_54020, mfj:MFLOJ_58770, btk:BT9727_2965, scu:SCE1572_01350, ssyi:EKG83_32570, aad:TC41_1367, nph:NP_3948A, hmar:HVMH_1685, mrh:MycrhN_2011, atw:C0099_04465, mva:Mvan_5896, pbv:AR543_15835, acac:EYQ97_12865, asf:SFBM_0457, myo:OEM_00850, amij:EQM06_11075, rru:Rru_A0442, myo:OEM_42450, mshg:MSG_01679, mjl:Mjls_4026, mmm:W7S_08650, mmi:MMAR_3410, mav:MAV_5056, mcht:MCHIJ_49180, mmm:W7S_08620, mchi:AN480_06885, nno:NONO_c58960, nsr:NS506_06829, mmm:W7S_08600, mmm:W7S_13155, mmal:CKJ54_14840, pecq:AD017_30410, mit:OCO_36180, myo:OEM_39870, nah:F5544_32900, mmal:CKJ54_12090, mit:OCO_43680, mit:OCO_30120, mlp:MLM_2537

Subsystem: Pyruvate metabolism